Fatty acid elongation in an organism or community that the file does not name
Subsystem of GFM_MEintmetabat2729_SEED_model (celawson87/reverseEcology), a genome-scale metabolic model of an organism or community that the file does not name. It holds 12 reactions and 14 genes.
The model file names no subsystems; reactions are grouped by the subsystem or pathway that their identifiers have in BiGG, VMH, KEGG or MetaCyc, so a group may be only a fragment of its pathway.

reaction | equation | compartment | EC | gene rule | PMID
rxn03241_c0: (S)-3-Hydroxytetradecanoyl-CoA hydro-lyase | (S)-3-Hydroxytetradecanoyl-CoA <-> H2O + (2E)-Tetradecenoyl-CoA | cytosol_0 | 4.2.1.74 | kb|g.236111.CDS.1597 or kb|g.236111.CDS.534 or kb|g.236111.CDS.249 or kb|g.236111.CDS.942 or kb|g.236111.CDS.345 or kb|g.236111.CDS.182 or kb|g.236111.CDS.875 or kb|g.236111.CDS.311 or kb|g.236111.CDS.1667 or kb|g.236111.CDS.971 | -
rxn06510_c0: Lauroyl-CoA:acetyl-CoA C-acyltransferase | Lauroyl-CoA + Acetyl-CoA <-> CoA + 3-Oxotetradecanoyl-CoA | cytosol_0 | 2.3.1.16 | kb|g.236111.CDS.970 or kb|g.236111.CDS.1406 or kb|g.236111.CDS.612 or kb|g.236111.CDS.1265 | -
rxn03245_c0: (S)-Hydroxydecanoyl-CoA hydro-lyase | (S)-Hydroxydecanoyl-CoA <-> H2O + (2E)-Decenoyl-CoA | cytosol_0 | 4.2.1.74 | kb|g.236111.CDS.1597 or kb|g.236111.CDS.534 or kb|g.236111.CDS.249 or kb|g.236111.CDS.942 or kb|g.236111.CDS.345 or kb|g.236111.CDS.182 or kb|g.236111.CDS.875 or kb|g.236111.CDS.311 or kb|g.236111.CDS.1667 or kb|g.236111.CDS.971 | -
rxn02911_c0: (S)-3-Hydroxydodecanoyl-CoA hydro-lyase | (S)-3-Hydroxydodecanoyl-CoA <-> (2E)-Dodecenoyl-CoA + H2O | cytosol_0 | 4.2.1.74 | kb|g.236111.CDS.1597 or kb|g.236111.CDS.534 or kb|g.236111.CDS.249 or kb|g.236111.CDS.942 or kb|g.236111.CDS.345 or kb|g.236111.CDS.182 or kb|g.236111.CDS.875 or kb|g.236111.CDS.311 or kb|g.236111.CDS.1667 or kb|g.236111.CDS.971 | -
rxn03248_c0: Hexanoyl-CoA:acetyl-CoA C-acyltransferase | Hexanoyl-CoA + Acetyl-CoA <-> 3-Oxooctanoyl-CoA + CoA | cytosol_0 | 2.3.1.16 | kb|g.236111.CDS.970 or kb|g.236111.CDS.1406 or kb|g.236111.CDS.612 or kb|g.236111.CDS.1265 | -
rxn03250_c0: (S)-Hydroxyhexanoyl-CoA hydro-lyase | (S)-Hydroxyhexanoyl-CoA <-> H2O + (2E)-Hexenoyl-CoA | cytosol_0 | 4.2.1.74 | kb|g.236111.CDS.1597 or kb|g.236111.CDS.534 or kb|g.236111.CDS.249 or kb|g.236111.CDS.942 or kb|g.236111.CDS.345 or kb|g.236111.CDS.182 or kb|g.236111.CDS.875 or kb|g.236111.CDS.311 or kb|g.236111.CDS.1667 or kb|g.236111.CDS.971 | -
rxn02804_c0: myristoyl-CoA:acetylCoA C-myristoyltransferase | Myristoyl-CoA + Acetyl-CoA <-> 3-Oxopalmitoyl-CoA + CoA | cytosol_0 | 2.3.1.16 | kb|g.236111.CDS.970 or kb|g.236111.CDS.1406 or kb|g.236111.CDS.612 or kb|g.236111.CDS.1265 | -
rxn00874_c0: Acetyl-CoA:acetyl-CoA C-acetyltransferase | Butyryl-CoA + Acetyl-CoA <-> CoA + 3-Oxohexanoyl-CoA | cytosol_0 | 2.3.1.16 | (kb|g.236111.CDS.970 or kb|g.236111.CDS.1406 or kb|g.236111.CDS.612 or kb|g.236111.CDS.1265) or (kb|g.236111.CDS.970 or kb|g.236111.CDS.1406 or kb|g.236111.CDS.612 or kb|g.236111.CDS.1265) | -
rxn03240_c0: (S)-3-Hydroxyhexadecanoyl-CoA hydro-lyase | (S)-3-Hydroxyhexadecanoyl-CoA <-> (2E)-Hexadecenoyl-CoA + H2O | cytosol_0 | 4.2.1.74 | kb|g.236111.CDS.1597 or kb|g.236111.CDS.534 or kb|g.236111.CDS.249 or kb|g.236111.CDS.942 or kb|g.236111.CDS.345 or kb|g.236111.CDS.182 or kb|g.236111.CDS.875 or kb|g.236111.CDS.311 or kb|g.236111.CDS.1667 or kb|g.236111.CDS.971 | -
rxn03243_c0: Decanoyl-CoA:acetyl-CoA C-acyltransferase | Decanoyl-CoA + Acetyl-CoA <-> 3-Oxododecanoyl-CoA + CoA | cytosol_0 | 2.3.1.16 | kb|g.236111.CDS.970 or kb|g.236111.CDS.1406 or kb|g.236111.CDS.612 or kb|g.236111.CDS.1265 | -
rxn03247_c0: (S)-Hydroxyoctanoyl-CoA hydro-lyase | (S)-Hydroxyoctanoyl-CoA <-> H2O + (2E)-Octenoyl-CoA | cytosol_0 | 4.2.1.74 | kb|g.236111.CDS.1597 or kb|g.236111.CDS.534 or kb|g.236111.CDS.249 or kb|g.236111.CDS.942 or kb|g.236111.CDS.345 or kb|g.236111.CDS.182 or kb|g.236111.CDS.875 or kb|g.236111.CDS.311 or kb|g.236111.CDS.1667 or kb|g.236111.CDS.971 | -
rxn02680_c0: Octanoyl-CoA:acetyl-CoA C-acyltransferase | Octanoyl-CoA + Acetyl-CoA <-> 3-Oxodecanoyl-CoA + CoA | cytosol_0 | 2.3.1.16 | kb|g.236111.CDS.970 or kb|g.236111.CDS.1406 or kb|g.236111.CDS.612 or kb|g.236111.CDS.1265 | -